One subsystem of recon3d_qflux (kemplab/FBA-pipeline), a genome-scale metabolic model of Homo sapiens: 2851 reactions and 317 genes (part 13 of 16).

reaction | equation | compartment | EC | gene rule | PMID
Transport of 3-Methyl-Glutarate | 3-Methyl-Glutarate [cytosol] => 3-Methyl-Glutarate [extracellular space] | several | - | - | -
Transport of Propionyl-Glycine, Extracellular | Propionyl-Glycine [cytosol] => Propionyl-Glycine [extracellular space] | several | - | - | -
Transport of Mevalonate-Lactone | Mevalonate-Lactone [cytosol] => Mevalonate-Lactone [extracellular space] | several | - | - | -
Transport of Tiglylglycine, Extracellular | Tiglyl Glycine [cytosol] => Tiglyl Glycine [extracellular space] | several | - | - | -
Transport of 3-Hydroxy-Glutarate, Extracellular | 3-Hydroxy-Glutarate [cytosol] => 3-Hydroxy-Glutarate [extracellular space] | several | - | - | -
Transport of Glutaconate, Extracellular | Glutaconate [cytosol] => Glutaconate [extracellular space] | several | - | - | -
Transport of 3-Hydroxy-Isovalerate, Extracellular | 3-Hydroxyisovaleric Acid [cytosol] => 3-Hydroxyisovaleric Acid [extracellular space] | several | - | - | -
Transport of 3-Hydroxy-Adipate, Extracellular | 3-Hydroxy-Adipate [cytosol] => 3-Hydroxy-Adipate [extracellular space] | several | - | - | -
Transport of 3-Hydroxy-Sebacic Acid, Extracellular | 3-Hydroxy-Sebacic Acid [cytosol] => 3-Hydroxy-Sebacic Acid [extracellular space] | several | - | - | -
Transport of 3-Hydoxy-Suberic Acid, Extracellular | 3-Hydoxy-Suberic Acid [cytosol] => 3-Hydoxy-Suberic Acid [extracellular space] | several | - | - | -
Transport of 5-Hydroxy-Hexanoate, Extracellular | 5-Hydroxyhexanoic Acid [cytosol] => 5-Hydroxyhexanoic Acid [extracellular space] | several | - | - | -
Transport of 7-Hydroxy-Octanoate, Extracellular | 7-Hydroxy-Octanoate [cytosol] => 7-Hydroxy-Octanoate [extracellular space] | several | - | - | -
Transport of Ethylmalonic Acid | Ethylmalonic Acid [cytosol] => Ethylmalonic Acid [extracellular space] | several | - | - | -
Transport of Hexanoyl-Glycine | Hexanoyl-Glycine [cytosol] => Hexanoyl-Glycine [extracellular space] | several | - | - | -
Transport of Methyl-Succinate | Methyl-Succinate [cytosol] => Methyl-Succinate [extracellular space] | several | - | - | -
Transport of Suberyl-Glycine | Suberyl-Glycine [cytosol] => Suberyl-Glycine [extracellular space] | several | - | - | -
Transport of 4-Hydroxy-Butyrate, Extracellular | 4-Hydroxy-Butyrate [cytosol] => 4-Hydroxy-Butyrate [extracellular space] | several | - | - | -
Transport of Sphingomyeline | Sphingomyelin [cytosol] => Sphingomyelin [extracellular space] | several | - | - | -
Endocytosis of Sphingomyelin | H2O [lysosome] + ATP [lysosome] + Sphingomyelin [extracellular space] => Orthophosphate [lysosome] + H+ [lysosome] + Sphingomyelin [lysosome] + ADP [lysosome] | several | - | - | -
Extracellular Transport of Sphingomyeline, Active Transport | H2O [cytosol] + ATP [cytosol] + Sphingomyelin [cytosol] => H+ [cytosol] + ADP [cytosol] + Orthophosphate [cytosol] + Sphingomyelin [extracellular space] | several | - | (ABCC1) or (ABCB1) | -
Transport of 2-Hydroxy-Glutarate, Extracellular | 2-Hydroxy-Glutarate [cytosol] => 2-Hydroxy-Glutarate [extracellular space] | several | - | - | -
Transport of Glutarate, Extracellular | Glutarate [cytosol] => Glutarate [extracellular space] | several | - | - | -
Transport of 7Z, 10Z-Hexadecadienoic Acid into Extracellular Space | H2O [cytosol] + ATP [cytosol] + 7Z,10Z-Hexadecadienoic Acid [cytosol] => H+ [cytosol] + ADP [cytosol] + Orthophosphate [cytosol] + 7Z,10Z-Hexadecadienoic Acid [extracellular space] | several | - | - | -
Transport of 7, 10, 13-Hexadecatrienoic Acid into Extracellular Space | H2O [cytosol] + ATP [cytosol] + (Z,Z,Z)-7,10,13-Hexadecatrienoic Acid [cytosol] => H+ [cytosol] + ADP [cytosol] + Orthophosphate [cytosol] + (Z,Z,Z)-7,10,13-Hexadecatrienoic Acid [extracellular space] | several | - | - | -
Transport of Trans-Delta-2-Heptadecanoic Acid, Extracellular | H2O [cytosol] + ATP [cytosol] + Trans-Delta-2-Heptadecanoic Acid [cytosol] => H+ [cytosol] + ADP [cytosol] + Orthophosphate [cytosol] + Trans-Delta-2-Heptadecanoic Acid [extracellular space] | several | - | - | -
Transport of Trans, Cis, Cis-2, 11, 14-Eicosatrienoic Acid | H2O [cytosol] + ATP [cytosol] + Trans,Cis,Cis-2,11,14-Eicosatrienoic Acid [cytosol] => H+ [cytosol] + ADP [cytosol] + Orthophosphate [cytosol] + Trans,Cis,Cis-2,11,14-Eicosatrienoic Acid [extracellular space] | several | - | - | -
Transport of 5, 8, 11, 14, 17-Eicosapentenoic Acid, Extracellular Space | H2O [cytosol] + ATP [cytosol] + 5,8,11,14,17-Eicosapentenoic Acid [cytosol] => H+ [cytosol] + ADP [cytosol] + Orthophosphate [cytosol] + 5,8,11,14,17-Eicosapentenoic Acid [extracellular space] | several | - | - | -
Transport of Agmatinium into Extracellular Space | Agmatine [cytosol] <=> Agmatine [extracellular space] | several | - | SLC22A2 | -
Transport of Androst-4-Ene-3, 17-Dione, Extracellular | H2O [cytosol] + ATP [cytosol] + Androst-4-Ene-3,17-Dione [cytosol] => H+ [cytosol] + ADP [cytosol] + Orthophosphate [cytosol] + Androst-4-Ene-3,17-Dione [extracellular space] | several | - | ABCB1 | -
Transport of 16Alpha-Hydroxydehydroepiandrosterone, Extracellular | H2O [cytosol] + ATP [cytosol] + 16Alpha-Hydroxydehydroepiandrosterone [cytosol] => H+ [cytosol] + ADP [cytosol] + Orthophosphate [cytosol] + 16Alpha-Hydroxydehydroepiandrosterone [extracellular space] | several | - | ABCB1 | -
Transport of 3Alpha-Hydroxy-5Beta-Androstan-17-One, Extracellular | H2O [cytosol] + ATP [cytosol] + 3Alpha-Hydroxy-5Beta-Androstan-17-One [cytosol] => H+ [cytosol] + ADP [cytosol] + Orthophosphate [cytosol] + 3Alpha-Hydroxy-5Beta-Androstan-17-One [extracellular space] | several | - | ABCB1 | -
HMR 9178 | 3Alpha-Hydroxy-5Beta-Androstan-17-One [cytosol] <=> 3Alpha-Hydroxy-5Beta-Androstan-17-One [extracellular space] | several | - | - | -
Transport of 5Alpha-Androstane-3, 17-Dione, Extracellular | H2O [cytosol] + ATP [cytosol] + 5Alpha-Androstane-3,17-Dione [cytosol] => H+ [cytosol] + ADP [cytosol] + Orthophosphate [cytosol] + 5Alpha-Androstane-3,17-Dione [extracellular space] | several | - | ABCB1 | -
Transport of 5Alpha-Androstane-3Alpha, 17Beta-Diol, Extracellular | H2O [cytosol] + ATP [cytosol] + 5Alpha-Androstane-3Alpha,17Beta-Diol [cytosol] => H+ [cytosol] + ADP [cytosol] + Orthophosphate [cytosol] + 5Alpha-Androstane-3Alpha,17Beta-Diol [extracellular space] | several | - | ABCB1 | -
Transport of 2-Hydroxyestradiol-17Beta, Extracellular | H2O [cytosol] + ATP [cytosol] + 2-Hydroxyestradiol [cytosol] => H+ [cytosol] + ADP [cytosol] + Orthophosphate [cytosol] + 2-Hydroxyestradiol [extracellular space] | several | - | ABCB1 | -
Transport of 2-Methoxyestrone, Extracellular | H2O [cytosol] + ATP [cytosol] + 2-Methoxyestrone [cytosol] => H+ [cytosol] + ADP [cytosol] + Orthophosphate [cytosol] + 2-Methoxyestrone [extracellular space] | several | - | ABCB1 | -
Transport of 2-Methoxyestradiol-17Beta, Extracellular | H2O [cytosol] + ATP [cytosol] + 2-Methoxyestradiol-17Beta [cytosol] => H+ [cytosol] + ADP [cytosol] + Orthophosphate [cytosol] + 2-Methoxyestradiol-17Beta [extracellular space] | several | - | ABCB1 | -
Transport of 21-Hydroxyallopregnanolone, Extracellular | H2O [cytosol] + ATP [cytosol] + 21-Hydroxyallopregnanolone [cytosol] => H+ [cytosol] + ADP [cytosol] + Orthophosphate [cytosol] + 21-Hydroxyallopregnanolone [extracellular space] | several | - | ABCB1 | -
Transport of 11-Deoxycortisol, Extracellular | 11-Deoxycortisol [cytosol] + H2O [cytosol] + ATP [cytosol] => H+ [cytosol] + ADP [cytosol] + Orthophosphate [cytosol] + 11-Deoxycortisol [extracellular space] | several | - | ABCB1 | -
Transport of 11-Deoxycorticosterone, Extracellular | 11-Deoxycorticosterone [cytosol] + H2O [cytosol] + ATP [cytosol] => H+ [cytosol] + ADP [cytosol] + Orthophosphate [cytosol] + 11-Deoxycorticosterone [extracellular space] | several | - | ABCB1 | -
Transport of Pregnenolone, Extracellular | H2O [cytosol] + ATP [cytosol] + Pregnenolone [cytosol] => H+ [cytosol] + ADP [cytosol] + Orthophosphate [cytosol] + Pregnenolone [extracellular space] | several | - | ABCB1 | -
Transport of Allopregnanolone, Extracellular | H2O [cytosol] + ATP [cytosol] + Allopregnanolone [cytosol] => H+ [cytosol] + ADP [cytosol] + Orthophosphate [cytosol] + Allopregnanolone [extracellular space] | several | - | ABCB1 | -
Transport of 17Alpha-Hydroxyprogesterone, Extracellular | H2O [cytosol] + ATP [cytosol] + 17Alpha-Hydroxyprogesterone [cytosol] => H+ [cytosol] + ADP [cytosol] + Orthophosphate [cytosol] + 17Alpha-Hydroxyprogesterone [extracellular space] | several | - | ABCB1 | -
Transport of 17Alpha-Hydroxypregnenolone, Extracellular | H2O [cytosol] + ATP [cytosol] + 17Alpha-Hydroxypregnenolone [cytosol] => H+ [cytosol] + ADP [cytosol] + Orthophosphate [cytosol] + 17Alpha-Hydroxypregnenolone [extracellular space] | several | - | ABCB1 | -
Transport of 5Alpha-Pregnane-3, 20-Dione, Extracellular | H2O [cytosol] + ATP [cytosol] + 5Alpha-Pregnane-3,20-Dione [cytosol] => H+ [cytosol] + ADP [cytosol] + Orthophosphate [cytosol] + 5Alpha-Pregnane-3,20-Dione [extracellular space] | several | - | ABCB1 | -
Transport of Pregnenolone Sulfate, Extracellular | H2O [cytosol] + ATP [cytosol] + Pregnenolone Sulfate [cytosol] => H+ [cytosol] + ADP [cytosol] + Orthophosphate [cytosol] + Pregnenolone Sulfate [extracellular space] | several | - | ABCB1 | -
Transport of 17Alpha-Hydroxypregnenolone Sulfate, Extracellular | H2O [cytosol] + ATP [cytosol] + 17Alpha-Hydroxypregnenolone Sulfate [cytosol] => H+ [cytosol] + ADP [cytosol] + Orthophosphate [cytosol] + 17Alpha-Hydroxypregnenolone Sulfate [extracellular space] | several | - | ABCB1 | -
Transport (ATP-Dependent) into Extracellular Space | H2O [cytosol] + ATP [cytosol] + 4-Hydroxy-2-Nonenal [cytosol] => H+ [cytosol] + ADP [cytosol] + Orthophosphate [cytosol] + 4-Hydroxy-2-Nonenal [extracellular space] | several | - | ABCC1 | -
Transport by Glut-5 Transporter into Extracellular Space | D-Glucarate [extracellular space] <=> D-Glucarate [cytosol] | several | - | SLC2A5 | -
2-Hydroxyphenylacetate Proton Symport, Cytosol | H+ [cytosol] + 2-Hydroxyphenylacetate [cytosol] <=> H+ [extracellular space] + 2-Hydroxyphenylacetate [extracellular space] | several | - | SLC16A1 | -
N (8)-Acetylspermidinium Transport, Cytosol | N(8)-Acetylspermidine [cytosol] <=> N(8)-Acetylspermidine [extracellular space] | several | - | SLC22A1 | -
Facilitated Diffusion Through Uniport Oct2 into Extracellular Space | N-Methylsalsolinol [cytosol] <=> N-Methylsalsolinol [extracellular space] | several | - | SLC22A2 | -
Transport by Pmat Transporter into Extracellular Space | H+ [cytosol] + N-Methylsalsolinol [cytosol] <=> H+ [extracellular space] + N-Methylsalsolinol [extracellular space] | several | - | SLC29A4 | -
Facilitated Diffusion Through Uniport Oct2 into Extracellular Space | (-)-Salsolinol [cytosol] <=> (-)-Salsolinol [extracellular space] | several | - | SLC22A2 | -
Transport by Monocarboxylate Transporter-2 into Extracellular Space | H+ [extracellular space] + 2-Oxobutanoate [extracellular space] <=> H+ [cytosol] + 2-Oxobutanoate [cytosol] | several | - | SLC16A7 | -
Transport by ABCg2 into Extracellular Space | H2O [cytosol] + ATP [cytosol] + Protoporphyrin [cytosol] => H+ [cytosol] + ADP [cytosol] + Orthophosphate [cytosol] + Protoporphyrin [extracellular space] | several | - | ABCG2 | -
Tyraminium Proton Symport, Cytosol | H+ [cytosol] + Tyramine [cytosol] <=> H+ [extracellular space] + Tyramine [extracellular space] | several | - | SLC29A4 | -
Tyraminium Transport, Cytosol | Tyramine [cytosol] <=> Tyramine [extracellular space] | several | - | (SLC22A1) or (SLC22A3) or (SLC22A2) | -
Tryptaminium Transport, Cytosol | H+ [cytosol] + Tryptamine [cytosol] <=> H+ [extracellular space] + Tryptamine [extracellular space] | several | - | SLC29A4 | -
Transport in via Sodium Symport into Extracellular Space | Sodium [extracellular space] + Selenomethionine [extracellular space] => Sodium [cytosol] + Selenomethionine [cytosol] | several | - | (SLC6A14) or (SLC38A2) or (SLC22A5) or (SLC38A1) or (SLC6A19) and ((CLTRN) or (ACE2)) | -
Assumed Passive Diffusion into Extracellular Space | Selenomethionine [extracellular space] <=> Selenomethionine [cytosol] | several | - | - | -
Transport (ATP-Dependent) into Extracellular Space | H2O [cytosol] + ATP [cytosol] + 18R-Hydroxy-5Z,8Z,11Z,14Z,16E-Eicosapentaenoic Acid [cytosol] => H+ [cytosol] + ADP [cytosol] + Orthophosphate [cytosol] + 18R-Hydroxy-5Z,8Z,11Z,14Z,16E-Eicosapentaenoic Acid [extracellular space] | several | - | (ABCC4) or (ABCC1) | -
Transport (ATP-Dependent) into Extracellular Space | H2O [cytosol] + ATP [cytosol] + (+-)-5-Hydroxy-6E,8Z,11Z,14Z,17Z-Eicosapentaenoic Acid [cytosol] => H+ [cytosol] + ADP [cytosol] + Orthophosphate [cytosol] + (+-)-5-Hydroxy-6E,8Z,11Z,14Z,17Z-Eicosapentaenoic Acid [extracellular space] | several | - | (ABCC4) or (ABCC1) | -
Transport (ATP-Dependent) into Extracellular Space | H2O [cytosol] + ATP [cytosol] + 5,15-Dihydroxyeicosatetraenoic Acid [cytosol] => H+ [cytosol] + ADP [cytosol] + Orthophosphate [cytosol] + 5,15-Dihydroxyeicosatetraenoic Acid [extracellular space] | several | - | (ABCC4) or (ABCC1) | -
Transport (ATP-Dependent) into Extracellular Space | H2O [cytosol] + ATP [cytosol] + 15-Deoxy-Prostaglandin J2 [cytosol] => H+ [cytosol] + ADP [cytosol] + Orthophosphate [cytosol] + 15-Deoxy-Prostaglandin J2 [extracellular space] | several | - | (ABCC4) or (ABCC1) | -
Transport (ATP-Dependent) into Extracellular Space | H2O [cytosol] + ATP [cytosol] + 11-Dehydrothromboxane B2 [cytosol] => H+ [cytosol] + ADP [cytosol] + Orthophosphate [cytosol] + 11-Dehydrothromboxane B2 [extracellular space] | several | - | (ABCC4) or (ABCC1) | -
Transport by Ent1/Ent2 into Extracellular Space | Quinonoid Dihydrobiopterin [extracellular space] <=> Quinonoid Dihydrobiopterin [cytosol] | several | - | (SLC29A1) or (SLC29A2) | 20956085
Export Mediated by ATP Binding Cassette (ABC) Transporters | H2O [cytosol] + ATP [cytosol] + Sphingosine 1-Phosphate [cytosol] => H+ [cytosol] + ADP [cytosol] + Orthophosphate [cytosol] + Sphingosine 1-Phosphate [extracellular space] | several | - | (ABCA1) or (ABCC1) | -
Facilitated Diffusion Through Uniport Octs Transporters into Extracellular Space | Trimethylenediaminium [cytosol] <=> Trimethylenediaminium [extracellular space] | several | - | (SLC22A1) or (SLC22A3) or (SLC22A2) | -
(3, 4-Dihydroxyphenyl)Acetate (Dopac) Transport, Cytosol | (3,4-Dihydroxyphenyl)Acetate [cytosol] <=> (3,4-Dihydroxyphenyl)Acetate [extracellular space] | several | - | (SLC22A6) or (SLC22A8) | -
3, 4-Dihydroxymandelate Transport, Cytosol | 3,4-Dihydroxymandelate [cytosol] <=> 3,4-Dihydroxymandelate [extracellular space] | several | - | (SLC22A6) or (SLC22A8) | -
5-Methoxytryptophol Transport, Cytosol | 5-Methoxytryptophol [cytosol] <=> 5-Methoxytryptophol [extracellular space] | several | - | (SLC22A6) or (SLC22A8) | -
Transport of Isobutyrylglycine into Extracellular Space | Isobutyrylglycine [cytosol] => Isobutyrylglycine [extracellular space] | several | - | - | -
Transport of N-Acetyl-L-Cysteine into Extracellular Space | N-Acetyl-L-Cysteine [cytosol] <=> N-Acetyl-L-Cysteine [extracellular space] | several | - | - | -
Transport of 4-Hydroxybenzoate, Extracellular Space | 4-Hydroxybenzoate [cytosol] => 4-Hydroxybenzoate [extracellular space] | several | - | - | -
Transport of Succinic Semialdehyde, Extracellular Space | Succinic Semialdehyde [cytosol] <=> Succinic Semialdehyde [extracellular space] | several | - | - | -
Transport of 15(R)-HEPE, Extracellular Space, Active Transport | H2O [cytosol] + ATP [cytosol] + 15R-Hydroxy-5Z,8Z,11Z,13E,17Z-Eicosapentaenoic Acid [cytosol] => H+ [cytosol] + ADP [cytosol] + Orthophosphate [cytosol] + 15R-Hydroxy-5Z,8Z,11Z,13E,17Z-Eicosapentaenoic Acid [extracellular space] | several | - | - | -
Transport of Succinic Semialdehyde, Extracellular Space | Ecgoninium Methyl Ester [cytosol] <=> Ecgoninium Methyl Ester [extracellular space] | several | - | - | -
Transport of 12 Hydroxy Arachidonic Acid, Extracellular Space, Active Transport | H2O [cytosol] + ATP [cytosol] + 12 Hydroxy Arachidonic Acid [cytosol] => H+ [cytosol] + ADP [cytosol] + Orthophosphate [cytosol] + 12 Hydroxy Arachidonic Acid [extracellular space] | several | - | - | -
Transport of 18 Hydroxy Arachidonic Acid, Extracellular Space, Active Transport | H2O [cytosol] + ATP [cytosol] + 18 Hydroxy Arachidonic Acid [cytosol] => H+ [cytosol] + ADP [cytosol] + Orthophosphate [cytosol] + 18 Hydroxy Arachidonic Acid [extracellular space] | several | - | - | -
Transport of Squalene, Extracellular Space, within Chylomicron | Squalene [cytosol] => Squalene [extracellular space] | several | - | - | -
Transport of Ornithine, Extracellular Space | H+ [extracellular space] + D-Ornithine [cytosol] <=> H+ [cytosol] + D-Ornithine [extracellular space] | several | - | - | -
HMR 9180 | D-Ornithine [cytosol] <=> D-Ornithine [extracellular space] | several | - | - | -
Transport of 5-Guanidino-2-Oxopentanoic Acid, Extracellular | 5-Guanidino-2-Oxopentanoic Acid [cytosol] <=> 5-Guanidino-2-Oxopentanoic Acid [extracellular space] | several | - | - | -
Transport of 3Beta-Hydroxyandrost-5-En-17-One | H2O [cytosol] + ATP [cytosol] + 3Beta-Hydroxyandrost-5-En-17-One [cytosol] => H+ [cytosol] + ADP [cytosol] + Orthophosphate [cytosol] + 3Beta-Hydroxyandrost-5-En-17-One [extracellular space] | several | - | - | -
Transport of Estrone, Extracellular | H2O [cytosol] + ATP [cytosol] + Estrone [cytosol] => H+ [cytosol] + ADP [cytosol] + Orthophosphate [cytosol] + Estrone [extracellular space] | several | - | - | -
Transport of 2-Hydroxyestrone, Extracellular | H2O [cytosol] + ATP [cytosol] + 2-Hydroxyestrone [cytosol] => H+ [cytosol] + ADP [cytosol] + Orthophosphate [cytosol] + 2-Hydroxyestrone [extracellular space] | several | - | - | -
Transport of Cholesterol-Ester-Palm, Extracellular Space, within Lipoproteins | Cholest-5-En-3Beta-Yl Hexadecanoate [cytosol] => Cholest-5-En-3Beta-Yl Hexadecanoate [extracellular space] | several | - | - | -
Transport of (24S)-24-Hydroxycholesterol, Extracellular Space, within Lipoproteins | (24S)-24-Hydroxycholesterol [cytosol] => (24S)-24-Hydroxycholesterol [extracellular space] | several | - | - | -
Transport of 26-Hydroxycholesterol, Extracellular Space, within Lipoproteins | 27-Hydroxycholesterol [cytosol] => 27-Hydroxycholesterol [extracellular space] | several | - | - | -
Transport of 25-Hydroxycholesterol, Extracellular Space, within Lipoproteins | 25-Hydroxycholesterol [cytosol] => 25-Hydroxycholesterol [extracellular space] | several | - | - | -
Transport of Desmosterol, Extracellular Space, within Lipoproteins | Desmosterol [cytosol] => Desmosterol [extracellular space] | several | - | - | -
Transport of Cholesterol Sulfate, Extracellular Space, within Lipoproteins | Cholesterol Sulfate [cytosol] => Cholesterol Sulfate [extracellular space] | several | - | - | -
Transport of 3-Iodo-L-Tyrosine | Sodium [extracellular space] + 3-Iodo-L-Tyrosine [cytosol] <=> Sodium [cytosol] + 3-Iodo-L-Tyrosine [extracellular space] | several | - | - | -
Transport of 3, 5-Diiodo-L-Tyrosine | Sodium [extracellular space] + 3,5-Diiodo-L-Tyrosine [cytosol] <=> Sodium [cytosol] + 3,5-Diiodo-L-Tyrosine [extracellular space] | several | - | - | -
Transport of 13-Cis-Retinoate | 13-Cis-Retinoate [cytosol] <=> 13-Cis-Retinoate [extracellular space] | several | - | - | -
Transport of 9-Cis-Retinoate | 9-Cis-Retinoate [cytosol] <=> 9-Cis-Retinoate [extracellular space] | several | - | - | -
2, 5-Dihydroxybenzoate Diffusion, Cytosol | 2,5-Dihydroxybenzoate [cytosol] <=> 2,5-Dihydroxybenzoate [extracellular space] | several | - | - | -
Formyl-N-Acetyl-5-Methoxykynurenamine Diffusion, Cytosol | Formyl-N-Acetyl-5-Methoxykynurenamine [cytosol] <=> Formyl-N-Acetyl-5-Methoxykynurenamine [extracellular space] | several | - | - | -
Peroxynitrite Diffusion, Cytosol | Peroxynitrite [cytosol] <=> Peroxynitrite [extracellular space] | several | - | - | -
Transport of HomocysteineThiolactone | Homocysteine Thiolactone [cytosol] <=> Homocysteine Thiolactone [extracellular space] | several | - | - | -
Transport (ATP-Dependent) into Extracellular Space | H2O [cytosol] + ATP [cytosol] + Gamma-L-Glutamyl-L-Cysteine [cytosol] => H+ [cytosol] + ADP [cytosol] + Orthophosphate [cytosol] + Gamma-L-Glutamyl-L-Cysteine [extracellular space] | several | - | - | -
Melatonin Diffusion, Cytosol | Melatonin [cytosol] => Melatonin [extracellular space] | several | - | - | -
6-Hydroxymelatonin Diffusion, Cytosol | 6-Hydroxymelatonin [cytosol] => 6-Hydroxymelatonin [extracellular space] | several | - | - | -
Assumed Passive Diffusion into Extracellular Space | Picolinic Acid [cytosol] <=> Picolinic Acid [extracellular space] | several | - | - | -
Assumed Passive Diffusion into Extracellular Space | Uroporphyrin I [cytosol] <=> Uroporphyrin I [extracellular space] | several | - | - | -
Assumed Passive Diffusion into Extracellular Space | Porphobilinogen [cytosol] <=> Porphobilinogen [extracellular space] | several | - | - | -
Assumed Passive Diffusion into Extracellular Space | (R)-Propane-1,2-Diol [cytosol] <=> (R)-Propane-1,2-Diol [extracellular space] | several | - | - | -
Assumed Passive Diffusion into Extracellular Space | S-Adenosylmethioninamine [cytosol] <=> S-Adenosylmethioninamine [extracellular space] | several | - | - | -
Assumed Passive Diffusion into Extracellular Space | L-Xylulose [cytosol] <=> L-Xylulose [extracellular space] | several | - | - | -
Assumed Passive Diffusion into Extracellular Space | D-Xylulose [cytosol] <=> D-Xylulose [extracellular space] | several | - | - | -
Assumed Passive Diffusion into Extracellular Space | D-Gluconate [cytosol] <=> D-Gluconate [extracellular space] | several | - | - | -
Assumed Passive Diffusion into Extracellular Space | Malonic Dialdehyde [cytosol] <=> Malonic Dialdehyde [extracellular space] | several | - | - | -
Assumed Passive Diffusion into Extracellular Space | Methanethiol [cytosol] <=> Methanethiol [extracellular space] | several | - | - | -
Passive Diffusion into Extracellular Space | Sphingosine [cytosol] <=> Sphingosine [extracellular space] | several | - | - | -
Assumed Passive Diffusion into Extracellular Space | Imidazol-4-Ylacetate [extracellular space] <=> Imidazol-4-Ylacetate [cytosol] | several | - | - | -
Assumed Passive Diffusion into Extracellular Space | Ammonioacetone [extracellular space] <=> Ammonioacetone [cytosol] | several | - | - | -
Passive Diffusion into Extracellular Space | Sphinganine [extracellular space] <=> Sphinganine [cytosol] | several | - | - | -
Assumed Passive Diffusion into Extracellular Space | 2-Arachidonoylglycerol [cytosol] <=> 2-Arachidonoylglycerol [extracellular space] | several | - | - | -
Transport (ATP-Dependent) into Extracellular Space | H2O [cytosol] + ATP [cytosol] + Pristanic Acid [cytosol] => H+ [cytosol] + ADP [cytosol] + Orthophosphate [cytosol] + Pristanic Acid [extracellular space] | several | - | - | -
Transport (ATP-Dependent) into Extracellular Space | H2O [cytosol] + ATP [cytosol] + 12,13-Hydroxyoctadec-9(Z)-Enoate [cytosol] => H+ [cytosol] + ADP [cytosol] + Orthophosphate [cytosol] + 12,13-Hydroxyoctadec-9(Z)-Enoate [extracellular space] | several | - | - | -
Transport (ATP-Dependent) into Extracellular Space | H2O [cytosol] + ATP [cytosol] + 9,10-Hydroxyoctadec-12(Z)-Enoate [cytosol] => H+ [cytosol] + ADP [cytosol] + Orthophosphate [cytosol] + 9,10-Hydroxyoctadec-12(Z)-Enoate [extracellular space] | several | - | - | -
Transport of Lanosterol | Lanosterol [cytosol] => Lanosterol [extracellular space] | several | - | - | -
Transport to Extracellular Space | D-Fructose 1,6-Bisphosphate [cytosol] <=> D-Fructose 1,6-Bisphosphate [extracellular space] | several | - | - | -
Transport of Cocaine | Cocaine [extracellular space] <=> Cocaine [cytosol] | several | - | - | -
Transport of 5-Amino-2-Oxopentanoic Acid, Extracellular | 5-Amino-2-Oxopentanoic Acid [cytosol] <=> 5-Amino-2-Oxopentanoic Acid [extracellular space] | several | - | - | -
Transport of D-Arginine, Extracellular | D-Arginine [extracellular space] <=> D-Arginine [cytosol] | several | - | - | -
Dopamine 4-0-Sulfate Transport (Diffusion) | Dopamine 4-O-Sulphate [cytosol] => Dopamine 4-O-Sulphate [extracellular space] | several | - | - | -
Dopamine 4-O-Glucuronide Transport | H2O [cytosol] + ATP [cytosol] + Dopamine-4-O-Glucuronide [cytosol] => H+ [cytosol] + ADP [cytosol] + Orthophosphate [cytosol] + Dopamine-4-O-Glucuronide [extracellular space] | several | - | ABCC1 | -
Dopamine 3-O-Glucuronide Transport | H2O [cytosol] + ATP [cytosol] + Dopamine-3-O-Glucuronide [cytosol] => H+ [cytosol] + ADP [cytosol] + Orthophosphate [cytosol] + Dopamine-3-O-Glucuronide [extracellular space] | several | - | ABCC1 | -
Transport of 5-S-Glutathionyl-L-Dopa | H2O [cytosol] + ATP [cytosol] + 5-S-Glutathionyl-L-Dopa [cytosol] => H+ [cytosol] + ADP [cytosol] + Orthophosphate [cytosol] + 5-S-Glutathionyl-L-Dopa [extracellular space] | several | - | (RALBP1) or (ABCC1) | -
Transport of 5-S-Cysteinyldopa | 5-S-Cysteinyldopa [cytosol] <=> 5-S-Cysteinyldopa [extracellular space] | several | - | - | -
Transport of 4-S-Glutathionyl-5, 6-Dihydroxyindoline | H2O [cytosol] + ATP [cytosol] + 4-S-Glutathionyl-5,6-Dihydroxyindoline [cytosol] <=> H+ [cytosol] + ADP [cytosol] + Orthophosphate [cytosol] + 4-S-Glutathionyl-5,6-Dihydroxyindoline [extracellular space] | several | - | - | -
Transport of 5-S-Cysteinyldopamine | 5-S-Cysteinyldopamine [cytosol] <=> 5-S-Cysteinyldopamine [extracellular space] | several | - | - | -
Transport of 5-S-Glutathionyl-Dopamine | H2O [cytosol] + ATP [cytosol] + 5-S-Glutathionyl-Dopamine [cytosol] => H+ [cytosol] + ADP [cytosol] + Orthophosphate [cytosol] + 5-S-Glutathionyl-Dopamine [extracellular space] | several | - | (RALBP1) or (ABCC1) | -
Transport of 6, 7-Dihydroxy-1, 2, 3, 4-Tetrahydroisoquinoline | 6,7-Dihydroxy-1,2,3,4-Tetrahydroisoquinoline [cytosol] <=> 6,7-Dihydroxy-1,2,3,4-Tetrahydroisoquinoline [extracellular space] | several | - | - | -
Transport of 6, 7-Dihydroxy-1, 2, 3, 4-Tetrahydroisoquinoline | 1,2-Dehydrosalsolinol [cytosol] <=> 1,2-Dehydrosalsolinol [extracellular space] | several | - | - | -
Ganglioside Ga1 (Asialo Gm1) Endocytosis | Gibberellin A1 [extracellular space] => Gibberellin A1 [lysosome] | several | - | - | -
Ganglioside Gm1A Endocytosis | Gm1Alpha [extracellular space] => Gm1Alpha [lysosome] | several | - | - | -
Ganglioside Gm2A Endocytosis | Gm2Alpha [extracellular space] => Gm2Alpha [lysosome] | several | - | - | -
Ganglioside Gd3 Endocytosis | Gd3 [extracellular space] => Gd3 [Golgi apparatus] | several | - | - | -
Ganglioside Gd3 Endocytosis | Gd3 [extracellular space] => Gd3 [lysosome] | several | - | - | -
Ganglioside Gm1 Endocytosis | Ganglioside Gm1 [extracellular space] => Ganglioside Gm1 [Golgi apparatus] | several | - | - | -
Ganglioside Gm1 Endocytosis | Ganglioside Gm1 [extracellular space] => Ganglioside Gm1 [lysosome] | several | - | - | -
Ganglioside Gm2 Endocytosis | N-Acetyl-Beta-D-Galactosaminyl-(1->4)-[Alpha-N-Acetylneuraminosyl-(2->3)]-Beta-D-Galactosyl-Beta-D-Glucosyl-(1<->1)-Ceramide Anion [extracellular space] => N-Acetyl-Beta-D-Galactosaminyl-(1->4)-[Alpha-N-Acetylneuraminosyl-(2->3)]-Beta-D-Galactosyl-Beta-D-Glucosyl-(1<->1)-Ceramide Anion [Golgi apparatus] | several | - | - | -
Ganglioside Gm2 Endocytosis | N-Acetyl-Beta-D-Galactosaminyl-(1->4)-[Alpha-N-Acetylneuraminosyl-(2->3)]-Beta-D-Galactosyl-Beta-D-Glucosyl-(1<->1)-Ceramide Anion [extracellular space] => N-Acetyl-Beta-D-Galactosaminyl-(1->4)-[Alpha-N-Acetylneuraminosyl-(2->3)]-Beta-D-Galactosyl-Beta-D-Glucosyl-(1<->1)-Ceramide Anion [lysosome] | several | - | - | -
Vesicle Transport of Sphingomyelin from Golgi to Extracellular | Sphingomyelin [Golgi apparatus] => Sphingomyelin [extracellular space] | several | - | - | -
Transport of 3, 4-Dihydroxyphenylethanol via Passive Diffusion | 3,4-Dihydroxyphenylethanol [extracellular space] <=> 3,4-Dihydroxyphenylethanol [cytosol] | several | - | - | -
HMR_0004 | Monoacylglycerol-Chylomicron-Pool [extracellular space] => Monoacylglycerol-Chylomicron-Pool [cytosol] | several | - | - | -
Lipoprotein Lipase | VLDL (Very Low-Density Lipoprotein) => 10385 Triglyceride + VLDL-Remnant (Very Low-Density Lipoprotein) | extracellular space | - | (MGLL) or (ABHD12) or (HSPG2) or (GPIHBP1) or (LPL) or (ABHD6) or (SDC1) | -
HMR_5241 | VLDL-Remnant (Very Low-Density Lipoprotein) [extracellular space] => VLDL-Remnant (Very Low-Density Lipoprotein) [lysosome] | several | - | LDLR | -
Triacylglycerol Transport | Triglyceride [extracellular space] <=> Triglyceride [cytosol] | several | - | - | -
Export of Triglyceride | Triglyceride [cytosol] => Triglyceride [extracellular space] | several | - | - | -
Lipoprotein Lipase | H2O + Triglyceride => 1,2-Diacylglycerol-VLDL-Pool + Fatty-Acid-VLDL-Pool | extracellular space | - | LPL | -
Lipoprotein Lipase | H2O + 1,2-Diacylglycerol-VLDL-Pool => Fatty-Acid-VLDL-Pool + 1-Acylglycerol-VLDL-Pool | extracellular space | - | LPL | -
HMR_0009 | 1-Acylglycerol-VLDL-Pool [extracellular space] => 1-Acylglycerol-VLDL-Pool [cytosol] | several | - | - | -
HMR 0015 | Nefa-Blood-Pool-In => 0.0017 Adrenic Acid + 0.0137 Arachidonate + 0.0011 Arachidic Acid + 0.0019 Docosapentaenoic Acid + 0.0046 Cervonic Acid, C22:6 N-3 + 0.0001 (4Z,7Z,10Z,13Z,16Z)-Docosa-4,7,10,13,16-Pentaenoic Acid + 0.0025 Dihomo-Gamma-Linolenate + 0.0001 Omega-3-Arachidonic Acid + 0.0001 (9E)-Octadecenoic Acid + 0.2949 Hexadecanoate (N-C16:0) + 0.0686 Hexadecenoate (N-C16:1) + 0.0005 Cerotic Acid + 0.0056 Margaric Acid + 0.0012 Lignocerate + 0.0001 Linoelaidic Acid (All Trans C18:2) + 0.071 Linoleate + 0.0005 Alpha-Linolenate + 0.0048 Gamma-Linolenate + 0.0003 Nervonic Acid + 0.1031 Octadecanoate (N-C18:0) + 0.3746 Octadecenoate (N-C18:1) + 0.003 Pentadecanoic Acid + 0.0001 Stearidonic Acid C18:4, N-3 + 0.0001 6Z,9Z,12Z,15Z,18Z,21Z-Tetracosahexaenoic Acid + 0.0001 9Z,12Z,15Z,18Z,21Z-Tetracosapentaenoic Acid + 0.0001 6Z,9Z,12Z,15Z,18Z-Tetracosapentaenoic Acid + 0.0001 9Z,12Z,15Z,18Z-Tetracosatetraenoic Acid + 0.002 Timnodonic Acid C20:5, N-3 + 0.0283 Tetradecanoic Acid + 0.0001 Vaccenic Acid + 0.0002 13-Docosenoate + 0.0007 Docosanoic Acid + 0.0001 11-Cis-Eicosenoate + 0.0001 9E-Tetradecenoic Acid (N-C14:1) + 0.0034 Dodecanoic Acid + 0.0048 10Z-Heptadecenoic Acid + 0.0016 11Z,14Z-Eicosadienoic Acid + 0.0016 11Z,14Z,17Z-Eicosatrienoic Acid + 0.0001 13Z-Eicosenoic Acid + 0.0001 13Z-Octadecenoic Acid + 0.0001 13Z,16Z-Docosadienoic Acid + 0.0001 7Z-Octadecenoic Acid + 0.0001 7Z-Tetradecenoic Acid + 0.0001 10Z,13Z,16Z,19Z-Docosatetraenoic Acid + 0.0001 10Z,13Z,16Z-Docosatriynoic Acid + 0.0001 12Z,15Z,18Z,21Z-Tetracosatetraenoic Acid + 0.0001 13Z,16Z,19Z-Docosatrienoic Acid + 0.0001 7Z-Hexadecenoic Acid + 0.0001 8Z,11Z-Eicosadienoic Acid + 0.0001 9Z-Eicosenoic Acid + 0.0001 9Z-Heptadecenoic Acid + 0.0001 11Z-Docosenoic Acid + 0.0001 Heneicosanoic Acid + 0.0005 5Z,8Z,11Z-Eicosatrienoic Acid + 0.0001 Nonadecanoic Acid + 0.0001 5Z-Tetradecenoic Acid + 0.0002 Tricosanoic Acid + 0.0001 Tridecanoic Acid + 0.0001 17Z-Hexacosenoic Acid | extracellular space | - | - | -
Transport of 11-Cis-Eicosenoate, Active | H2O [cytosol] + ATP [cytosol] + 11-Cis-Eicosenoate [extracellular space] => H+ [cytosol] + ADP [cytosol] + Orthophosphate [cytosol] + 11-Cis-Eicosenoate [cytosol] | several | - | (SLC27A5) or (SLC27A4) or (SLC27A3) or (SLC27A2) or (SLC27A6) or (SLC27A1) | -
Transport of 11-Cis-Eicosenoate | H2O [cytosol] + ATP [cytosol] + 11-Cis-Eicosenoate [cytosol] => H+ [cytosol] + ADP [cytosol] + Orthophosphate [cytosol] + 11-Cis-Eicosenoate [extracellular space] | several | - | - | -
HMR 0292 | 11-Cis-Eicosenoate [extracellular space] => 11-Cis-Eicosenoate [cytosol] | several | - | (SLC27A4) or (SLC27A3) or (FABP4) or (FABP1) or (FABP2) or (FABP3) or (FABP5) or (FABP6) or (FABP7) or (SLC27A6) or (SLC27A1) or (FABP9) or (FABP12) or (CD36) | -
HMR 0240 | 10Z-Heptadecenoic Acid [extracellular space] => 10Z-Heptadecenoic Acid [cytosol] | several | - | (SLC27A4) or (SLC27A3) or (FABP4) or (FABP1) or (FABP2) or (FABP3) or (FABP5) or (FABP6) or (FABP7) or (SLC27A6) or (SLC27A1) or (FABP9) or (FABP12) or (CD36) | -
HMR 0243 | H2O [cytosol] + ATP [cytosol] + 10Z-Heptadecenoic Acid [cytosol] => H+ [cytosol] + ADP [cytosol] + Orthophosphate [cytosol] + 10Z-Heptadecenoic Acid [extracellular space] | several | - | ABCA1 | -
HMR 0428 | 11Z,14Z-Eicosadienoic Acid [extracellular space] => 11Z,14Z-Eicosadienoic Acid [cytosol] | several | - | (SLC27A4) or (SLC27A3) or (FABP4) or (FABP1) or (FABP2) or (FABP3) or (FABP5) or (FABP6) or (FABP7) or (SLC27A6) or (SLC27A1) or (FABP9) or (FABP12) or (CD36) | -
HMR 0431 | H2O [cytosol] + ATP [cytosol] + 11Z,14Z-Eicosadienoic Acid [cytosol] => H+ [cytosol] + ADP [cytosol] + Orthophosphate [cytosol] + 11Z,14Z-Eicosadienoic Acid [extracellular space] | several | - | ABCA1 | -
HMR 0380 | 11Z,14Z,17Z-Eicosatrienoic Acid [extracellular space] => 11Z,14Z,17Z-Eicosatrienoic Acid [cytosol] | several | - | (SLC27A4) or (SLC27A3) or (FABP4) or (FABP1) or (FABP2) or (FABP3) or (FABP5) or (FABP6) or (FABP7) or (SLC27A6) or (SLC27A1) or (FABP9) or (FABP12) or (CD36) | -
HMR 0383 | H2O [cytosol] + ATP [cytosol] + 11Z,14Z,17Z-Eicosatrienoic Acid [cytosol] => H+ [cytosol] + ADP [cytosol] + Orthophosphate [cytosol] + 11Z,14Z,17Z-Eicosatrienoic Acid [extracellular space] | several | - | ABCA1 | -
HMR 0288 | 13Z-Eicosenoic Acid [extracellular space] => 13Z-Eicosenoic Acid [cytosol] | several | - | (SLC27A4) or (SLC27A3) or (FABP4) or (FABP1) or (FABP2) or (FABP3) or (FABP5) or (FABP6) or (FABP7) or (SLC27A6) or (SLC27A1) or (FABP9) or (FABP12) or (CD36) | -
HMR 0291 | H2O [cytosol] + ATP [cytosol] + 13Z-Eicosenoic Acid [cytosol] => H+ [cytosol] + ADP [cytosol] + Orthophosphate [cytosol] + 13Z-Eicosenoic Acid [extracellular space] | several | - | ABCA1 | -
HMR 0254 | 13Z-Octadecenoic Acid [extracellular space] => 13Z-Octadecenoic Acid [cytosol] | several | - | (SLC27A4) or (SLC27A3) or (FABP4) or (FABP1) or (FABP2) or (FABP3) or (FABP5) or (FABP6) or (FABP7) or (SLC27A6) or (SLC27A1) or (FABP9) or (FABP12) or (CD36) | -
HMR 0257 | H2O [cytosol] + ATP [cytosol] + 13Z-Octadecenoic Acid [cytosol] => H+ [cytosol] + ADP [cytosol] + Orthophosphate [cytosol] + 13Z-Octadecenoic Acid [extracellular space] | several | - | ABCA1 | -
HMR 0432 | 13Z,16Z-Docosadienoic Acid [extracellular space] => 13Z,16Z-Docosadienoic Acid [cytosol] | several | - | (SLC27A4) or (SLC27A3) or (FABP4) or (FABP1) or (FABP2) or (FABP3) or (FABP5) or (FABP6) or (FABP7) or (SLC27A6) or (SLC27A1) or (FABP9) or (FABP12) or (CD36) | -
HMR 0435 | H2O [cytosol] + ATP [cytosol] + 13Z,16Z-Docosadienoic Acid [cytosol] => H+ [cytosol] + ADP [cytosol] + Orthophosphate [cytosol] + 13Z,16Z-Docosadienoic Acid [extracellular space] | several | - | ABCA1 | -
HMR 0270 | 7Z-Octadecenoic Acid [extracellular space] => 7Z-Octadecenoic Acid [cytosol] | several | - | (SLC27A4) or (SLC27A3) or (FABP4) or (FABP1) or (FABP2) or (FABP3) or (FABP5) or (FABP6) or (FABP7) or (SLC27A6) or (SLC27A1) or (FABP9) or (FABP12) or (CD36) | -
HMR 0273 | H2O [cytosol] + ATP [cytosol] + 7Z-Octadecenoic Acid [cytosol] => H+ [cytosol] + ADP [cytosol] + Orthophosphate [cytosol] + 7Z-Octadecenoic Acid [extracellular space] | several | - | ABCA1 | -
HMR 0203 | 7Z-Tetradecenoic Acid [extracellular space] => 7Z-Tetradecenoic Acid [cytosol] | several | - | (SLC27A4) or (SLC27A3) or (FABP4) or (FABP1) or (FABP2) or (FABP3) or (FABP5) or (FABP6) or (FABP7) or (SLC27A6) or (SLC27A1) or (FABP9) or (FABP12) or (CD36) | -
HMR 0207 | H2O [cytosol] + ATP [cytosol] + 7Z-Tetradecenoic Acid [cytosol] => H+ [cytosol] + ADP [cytosol] + Orthophosphate [cytosol] + 7Z-Tetradecenoic Acid [extracellular space] | several | - | ABCA1 | -
HMR 0388 | 10Z,13Z,16Z,19Z-Docosatetraenoic Acid [extracellular space] => 10Z,13Z,16Z,19Z-Docosatetraenoic Acid [cytosol] | several | - | (SLC27A4) or (SLC27A3) or (FABP4) or (FABP1) or (FABP2) or (FABP3) or (FABP5) or (FABP6) or (FABP7) or (SLC27A6) or (SLC27A1) or (FABP9) or (FABP12) or (CD36) | -
HMR 0391 | H2O [cytosol] + ATP [cytosol] + 10Z,13Z,16Z,19Z-Docosatetraenoic Acid [cytosol] => H+ [cytosol] + ADP [cytosol] + Orthophosphate [cytosol] + 10Z,13Z,16Z,19Z-Docosatetraenoic Acid [extracellular space] | several | - | ABCA1 | -
HMR 0436 | 10Z,13Z,16Z-Docosatriynoic Acid [extracellular space] => 10Z,13Z,16Z-Docosatriynoic Acid [cytosol] | several | - | (SLC27A4) or (SLC27A3) or (FABP4) or (FABP1) or (FABP2) or (FABP3) or (FABP5) or (FABP6) or (FABP7) or (SLC27A6) or (SLC27A1) or (FABP9) or (FABP12) or (CD36) | -
HMR 0439 | H2O [cytosol] + ATP [cytosol] + 10Z,13Z,16Z-Docosatriynoic Acid [cytosol] => H+ [cytosol] + ADP [cytosol] + Orthophosphate [cytosol] + 10Z,13Z,16Z-Docosatriynoic Acid [extracellular space] | several | - | ABCA1 | -
HMR 0392 | 12Z,15Z,18Z,21Z-Tetracosatetraenoic Acid [extracellular space] => 12Z,15Z,18Z,21Z-Tetracosatetraenoic Acid [cytosol] | several | - | (SLC27A4) or (SLC27A3) or (FABP4) or (FABP1) or (FABP2) or (FABP3) or (FABP5) or (FABP6) or (FABP7) or (SLC27A6) or (SLC27A1) or (FABP9) or (FABP12) or (CD36) | -
HMR 0395 | H2O [cytosol] + ATP [cytosol] + 12Z,15Z,18Z,21Z-Tetracosatetraenoic Acid [cytosol] => H+ [cytosol] + ADP [cytosol] + Orthophosphate [cytosol] + 12Z,15Z,18Z,21Z-Tetracosatetraenoic Acid [extracellular space] | several | - | ABCA1 | -

Subsystem: Transport, extracellular